One subsystem of NM10 (wtscott31/megasphaera-mjr8396c-gem), a genome-scale metabolic model of an organism or community that the file does not name: 5 reactions and 4 genes.

1. 1-Deoxy-D-xylulose-5-phosphate pyruvate-lyase (carboxylating), EC 2.2.1.7
   Pyruvate + H+ + Glyceraldehyde3-phosphate -> CO2 + 1-deoxy-D-xylulose5-phosphate  (cytosol)
   KEGG R05636; MetaNetX MNXR97831

2. thiazole synthase, EC 2.8.1.10
   1-deoxy-D-xylulose5-phosphate + C-terminal Gly-NH-CH(2)-C(O)SH residue + Iminoglycine -> 2 H2O + (2R,5Z)-4-methyl-5-[2-(phosphonatooxy)ethylidene]-2,5-dihydro-1,3-thiazole-2-carboxylate + C-terminal Gly-Gly residue  (cytosol)
   Genes: APHY01000025_1_35

3. 2-iminoacetate synthase, EC 4.1.99.19
   NADPH + S-Adenosyl-L-methionine + L-Tyrosine -> H+ + NADP + L-Methionine + 5'-Deoxyadenosine + Iminoglycine + p-Cresol  (cytosol)
   Genes: APHY01000025_1_36

4. RXN-9787, EC 2.8.1.7
   L-Cysteine + a [ThiI sulfur-carrier protein]-L-cysteine -> L-Alanine + a ThiI persulfide  (cytosol)
   Genes: APHY01000022_1_24 or APHY01000060_1_25

5. RXN-9788, EC 2.8.1.7
   2 Reducedferredoxin + a ThiI persulfide + Adenylated-ThiS-Proteins -> AMP + 2 Oxidizedferredoxin + a [ThiI sulfur-carrier protein]-L-cysteine + C-terminal Gly-NH-CH(2)-C(O)SH residue  (cytosol)
   Genes: APHY01000022_1_24 or APHY01000060_1_25

Subsystem: THIAZOLE-SYN-GS1